Path2Models BMID000000140246: Lysine degradation
Organism: Rhodopseudomonas palustris (strain BisA53)
12 reactions and 43 genes.
The model assigns no subsystems; reactions are grouped by the KEGG pathway of their KEGG reaction, so a group may be only a fragment of its pathway. Arrows are two-way because the pipeline did not curate directions.

1. (S)-3-Hydroxybutanoyl-CoA hydro-lyase, EC 4.2.1.-, 4.2.1.116, 4.2.1.17, 4.2.1.55
   H2O + crotonoyl-CoA(4-) <=> (S)-3-hydroxybutanoyl-CoA(4-)  (intracellular)
   Genes: RPE_0615 or RPE_0674 or RPE_1836 or RPE_2386 or MetaCyc_GHR9_124_MONOMER or MetaCyc_GHR9_622_MONOMER or MetaCyc_GHR9_1009_MONOMER or MetaCyc_GHR9_1089_MONOMER or MetaCyc_GHR9_1853_MONOMER or MetaCyc_GHR9_1992_MONOMER or MetaCyc_GHR9_2886_MONOMER or MetaCyc_GHR9_3858_MONOMER

2. (S)-3-Hydroxybutanoyl-CoA:NAD+ oxidoreductase, EC 1.1.1.157, 1.1.1.211, 1.1.1.35
   H(+) + NADH(2-) + acetoacetyl-CoA(4-) <=> (S)-3-hydroxybutanoyl-CoA(4-) + NAD(+)  (intracellular)
   Genes: RPE_0674 or RPE_3780 or RPE_4847

3. 4-Trimethylammoniobutanal:NAD+ 1-oxidoreductase, EC 1.2.1.3, 1.2.1.47
   H2O + NAD(+) + 4-trimethylammoniobutanal <=> 2 H(+) + NADH(2-) + 4-(trimethylammonio)butanoate  (intracellular)
   Genes: RPE_2260 or RPE_4234

4. Butanoyl-CoA:(acceptor) 2,3-oxidoreductase, EC 1.3.1.44, 1.3.8.1, 1.3.99.2
   H(+) + NADH(2-) + crotonoyl-CoA(4-) <=> butanoyl-CoA + NAD(+)  (intracellular)
   Genes: RPE_3222 or RPE_0073 or RPE_0119 or RPE_0120 or RPE_0532 or RPE_0534 or RPE_0672 or RPE_0889 or RPE_2248 or RPE_3619 or RPE_3822 or RPE_3823 or RPE_4126 or RPE_4308

5. butanoyl-CoA:NADP+ 2,3-oxidoreductase, EC 1.3.1.86
   H(+) + crotonoyl-CoA(4-) + NADPH <=> butanoyl-CoA + NADP(+)  (intracellular)
   Genes: MetaCyc_GHR9_3255_MONOMER

6. Acetyl-CoA:acetyl-CoA C-acetyltransferase, EC 2.3.1.16, 2.3.1.9
   CoA + acetoacetyl-CoA(4-) <=> 2 acetyl-CoA(4-)  (intracellular)
   Genes: RPE_0168 or RPE_0673 or RPE_2372 or RPE_3778 or RPE_3827 or RPE_4198

7. D-Lysine:2-oxocarboxylate aminotransferase, EC 2.6.1.21
   a 2-oxocarboxylate + D-lysinium(1+) <=> a D-amino acid + 6-amino-2-oxohexanoic acid zwitterion  (intracellular)
   Genes: RPE_2761

8. R04313, EC 3.4.-.-
   2 H2O + Protein N6,N6,N6-trimethyl-L-lysine <=> N(6),N(6),N(6)-trimethyl-L-lysine + 2 protein polypeptide chain  (intracellular)
   Genes: RPE_4739

9. 2-Oxoadipate:lipoamde 2-oxidoreductase(decarboxylating and acceptor-succinylating), EC 1.2.4.2
   2 H(+) + 2-oxoadipate(2-) + Enzyme N6-(lipoyl)lysine <=> CO(2) + [Dihydrolipoyllysine-residue succinyltransferase] S-glutaryldihydrolipoyllysine  (intracellular)
   Genes: RPE_0297

10. Glutaryl-CoA:dihydrolipoamide S-succinyltransferase, EC 2.3.1.61
   dihydrolipoylprotein + glutaryl-CoA(5-) <=> CoA + [Dihydrolipoyllysine-residue succinyltransferase] S-glutaryldihydrolipoyllysine  (intracellular)
   Genes: RPE_0296

11. Glutaryl-CoA:(acceptor) 2,3-oxidoreductase (decarboxylating), EC 1.3.8.6, 1.3.99.7
   CO(2) + crotonoyl-CoA(4-) + a reduced electron-transfer flavoprotein <=> Electron-transferring flavoprotein + glutaryl-CoA(5-)  (intracellular)
   Genes: RPE_4356

12. L-Lysine 2,3-aminomutase, EC 5.4.3.2
   L-lysinium(1+) <=> (3S)-3,6-diammoniohexanoate  (intracellular)
   Genes: RPE_2928

Genes: RPE_0674, RPE_3780, RPE_4847, RPE_0615, RPE_1836, RPE_2386, MetaCyc_GHR9_124_MONOMER, MetaCyc_GHR9_622_MONOMER, MetaCyc_GHR9_1009_MONOMER, MetaCyc_GHR9_1089_MONOMER, MetaCyc_GHR9_1853_MONOMER, MetaCyc_GHR9_1992_MONOMER, MetaCyc_GHR9_2886_MONOMER, MetaCyc_GHR9_3858_MONOMER, RPE_0168, RPE_0673, RPE_2372, RPE_3778, RPE_3827, RPE_4198, RPE_2761, RPE_4739, RPE_0297, RPE_4356, RPE_2928, RPE_2260, RPE_4234, RPE_0296, RPE_3222, RPE_0073, RPE_0119, RPE_0120, RPE_0532, RPE_0534, RPE_0672, RPE_0889, RPE_2248, RPE_3619, RPE_3822, RPE_3823, RPE_4126, RPE_4308, MetaCyc_GHR9_3255_MONOMER